Cell Envelope Biosynthesis in an organism or community that the file does not name
Subsystem of GCF_001423985 (apachecolab/GEM-Generation-Pipeline), a genome-scale metabolic model of an organism or community that the file does not name. It holds 35 reactions and 19 genes.
The model file names no subsystems; reactions are grouped by the subsystem or pathway that their identifiers have in BiGG, VMH, KEGG or MetaCyc, so a group may be only a fragment of its pathway.

- 2 D-Alanine + ATP ⇌ ADP + D-Alanyl-D-alanine + H+ + Phosphate in the cytosol. D-alanine-D-alanine ligase (reversible) (EC 6.3.2.4), encoded by WP_056073882.1. Rhea 11224, 11225; KEGG R01150; MetaNetX MNXR95678.
- D-Alanyl-D-alanine + ATP + UDP-N-acetylmuramoyl-L-alanyl-D-gamma-glutamyl-meso-2,6-diaminopimelate → ADP + H+ + Phosphate + UDP-N-acetylmuramoyl-L-alanyl-D-glutamyl-meso-2,6-diaminopimeloyl-D-alanyl-D-alanine in the cytosol. UDP-N-acetylmuramoyl-L-alanyl-D-glutamyl-meso-2,6-diaminopimeloyl-D-alanyl-D-alanine synthetase (EC 6.3.2.10), encoded by WP_056069044.1. MetaNetX MNXR105094.
- Undecaprenyl phosphate + UDP-N-acetylmuramoyl-L-alanyl-D-glutamyl-meso-2,6-diaminopimeloyl-D-alanyl-D-alanine → Undecaprenyl-diphospho-N-acetylmuramoyl-L-alanyl-D-glutamyl-meso-2,6-diaminopimeloyl-D-alanyl-D-alanine + UMP in the cytosol. Phospho-N-acetylmuramoyl-pentapeptide-transferase (meso-2,6-diaminopimelate) (EC 2.7.8.13), encoded by WP_056068314.1. MetaNetX MNXR102373.
- UDP-N-acetyl-D-glucosamine + Undecaprenyl-diphospho-N-acetylmuramoyl-L-alanyl-D-glutamyl-meso-2,6-diaminopimeloyl-D-alanyl-D-alanine → H+ + Undecaprenyl-diphospho-N-acetylmuramoyl-(N-acetylglucosamine)-L-ala-D-glu-meso-2,6-diaminopimeloyl-D-ala-D-ala + UDP in the cytosol. UDP-N-acetylglucosamine-N-acetylmuramyl-(pentapeptide)pyrophosphoryl-undecaprenol N-acetylglucosamine transferase (EC 2.4.1.227), no gene assigned. Rhea 31227, 31228; KEGG R05032, R06174; MetaNetX MNXR139325.
- H2O + Palmitoyl-CoA (n-C16:0CoA) → CoA + H+ + Hexadecanoate (n-C16:0) in the cytosol. Fatty-acid-CoA thioesterase (hexadecanoate) (EC 3.1.2.2, 3.1.2.22), encoded by WP_056067221.1. Rhea 16645, 16646; KEGG R01274; MetaNetX MNXR99131.
- ATP [cytosol] + CoA [cytosol] + H+ [periplasm] + Tetradecanoate (n-C14:0) [periplasm] → AMP [cytosol] + H+ [cytosol] + Diphosphate [cytosol] + Tetradecanoyl-CoA (n-C14:0CoA) [cytosol]. Fatty-acid-CoA ligase (tetradecanoate transport via vectoral Co-A coupling), no gene assigned. MetaNetX MNXR99147.
- H2O + Tetradecanoyl-CoA (n-C14:0CoA) → CoA + H+ + Tetradecanoate (n-C14:0) in the cytosol. Fatty-acid-CoA thioesterase (tetradecanoate) (EC 3.1.2.2), encoded by WP_056067221.1. MetaNetX MNXR99129.
- ATP [cytosol] + CoA [cytosol] + H+ [periplasm] + Tetradecenoate (n-C14:1) [periplasm] → AMP [cytosol] + H+ [cytosol] + Diphosphate [cytosol] + Tetradecenoyl-CoA (n-C14:1CoA) [cytosol]. Fatty-acid-CoA ligase (tetradecenoate transport via vectoral Co-A coupling), no gene assigned. MetaNetX MNXR99149.
- ATP [cytosol] + CoA [cytosol] + H+ [periplasm] + Hexadecenoate (n-C16:1) [periplasm] → AMP [cytosol] + H+ [cytosol] + Hexadecenoyl-CoA (n-C16:1CoA) [cytosol] + Diphosphate [cytosol]. Fatty-acid-CoA ligase (hexadecenoate transport via vectoral Co-A coupling), no gene assigned. MetaNetX MNXR99158.
- H2O + Hexadecenoyl-CoA (n-C16:1CoA) → CoA + H+ + Hexadecenoate (n-C16:1) in the cytosol. Fatty-acid-CoA thioesterase (hexadecenoate), encoded by WP_056067221.1. MetaNetX MNXR99132.
- Acyl carrier protein + ATP + Hexadecenoate (n-C16:1) → AMP + Cis-hexadec-9-enoyl-[acyl-carrier protein] (n-C16:1) + Diphosphate in the cytosol. Acyl-[acyl-carrier-protein] synthetase  (n-C16:1), encoded by WP_007137004.1. MetaNetX MNXR95143.
- H2O + Cis-hexadec-9-enoyl-[acyl-carrier protein] (n-C16:1) → Acyl carrier protein + H+ + Hexadecenoate (n-C16:1) in the cytosol. Fatty-acyl-ACP hydrolase (EC 3.1.2.14), encoded by WP_056066270.1. MetaNetX MNXR99103.
- Acyl carrier protein + ATP + Tetradecenoate (n-C14:1) → AMP + Diphosphate + Cis-tetradec-7-enoyl-[acyl-carrier protein] (n-C14:1) in the cytosol. Acyl-[acyl-carrier-protein] synthetase  (n-C14:1) (EC 6.2.1.20), encoded by WP_007137004.1. MetaNetX MNXR95141.
- H2O + Cis-tetradec-7-enoyl-[acyl-carrier protein] (n-C14:1) → Acyl carrier protein + H+ + Tetradecenoate (n-C14:1) in the cytosol. Fatty-acyl-ACP hydrolase (EC 3.1.2.14), encoded by WP_056066270.1. MetaNetX MNXR99093.
- Acyl carrier protein + ATP + Dodecanoate (n-C12:0) → AMP + Dodecanoyl-ACP (n-C12:0ACP) + Diphosphate in the cytosol. Acyl-[acyl-carrier-protein] synthetase  (n-C12:0) (EC 6.2.1.), encoded by WP_007137004.1. MetaNetX MNXR95146.
- Dodecanoyl-ACP (n-C12:0ACP) + H2O → Acyl carrier protein + Dodecanoate (n-C12:0) + H+ in the cytosol. Fatty-acyl-ACP hydrolase (EC 3.1.2.21), encoded by WP_056066270.1. MetaNetX MNXR99087.
- Acyl carrier protein + ATP + Octanoate (n-C8:0) → AMP + Octanoyl-ACP (n-C8:0ACP) + Diphosphate in the cytosol. Acyl-[acyl-carrier-protein] synthetase  (n-C8:0) (EC 6.2.1.), encoded by WP_007137004.1. MetaNetX MNXR95148.
- H2O + Octanoyl-ACP (n-C8:0ACP) → Acyl carrier protein + H+ + Octanoate (n-C8:0) in the cytosol. Fatty-acyl-ACP hydrolase (EC 3.1.2.21), encoded by WP_056066270.1. MetaNetX MNXR99125.
- ATP [cytosol] + CoA [cytosol] + H+ [periplasm] + Octadecanoate (n-C18:0) [periplasm] → AMP [cytosol] + H+ [cytosol] + Diphosphate [cytosol] + Stearoyl-CoA (n-C18:0CoA) [cytosol]. Fatty-acid-CoA ligase (octadecanoate transport via vectoral Co-A coupling), no gene assigned. Rhea 51720, 51721; MetaNetX MNXR99167.
- ATP [cytosol] + CoA [cytosol] + H+ [periplasm] + Octadecenoate (n-C18:1) [periplasm] → AMP [cytosol] + H+ [cytosol] + Octadecenoyl-CoA (n-C18:1CoA) [cytosol] + Diphosphate [cytosol]. Fatty-acid-CoA ligase (octadecenoate transport via vectoral Co-A coupling), no gene assigned. MetaNetX MNXR99173.
- Acetyl-CoA + D-Glucosamine 1-phosphate → N-Acetyl-D-glucosamine 1-phosphate + CoA + H+ in the cytosol. Glucosamine-1-phosphate N-acetyltransferase (EC 2.3.1.157, 2.3.1.4), encoded by WP_056068497.1. MetaNetX MNXR99841.
- N-Acetyl-D-glucosamine 1-phosphate + H+ + UTP → Diphosphate + UDP-N-acetyl-D-glucosamine in the cytosol. UDP-N-acetylglucosamine diphosphorylase (EC 2.7.7.23), encoded by WP_056068497.1. MetaNetX MNXR105033.
- Phosphoenolpyruvate + UDP-N-acetyl-D-glucosamine → Phosphate + UDP-N-acetyl-3-O-(1-carboxyvinyl)-D-glucosamine in the cytosol. UDP-N-acetylglucosamine 1-carboxyvinyltransferase (EC 2.5.1.7), encoded by WP_056069507.1. Rhea 18681, 18682; KEGG R00660; MetaNetX MNXR105032.
- H+ + NADPH + UDP-N-acetyl-3-O-(1-carboxyvinyl)-D-glucosamine → NADP+ + UDP-N-acetylmuramate in the cytosol. UDP-N-acetylenolpyruvoylglucosamine reductase (EC 1.3.1.98), encoded by WP_056069602.1. Rhea 12248, 12249; KEGG R03192; MetaNetX MNXR141027.
- L-Alanine + ATP + UDP-N-acetylmuramate → ADP + H+ + Phosphate + UDP-N-acetylmuramoyl-L-alanine in the cytosol. UDP-N-acetylmuramoyl-L-alanine synthetase (EC 6.3.2.8), encoded by WP_056068323.1 or WP_056068881.1. Rhea 23372, 23373; KEGG R03193; MetaNetX MNXR141024.
- ATP + D-Glutamate + UDP-N-acetylmuramoyl-L-alanine → ADP + H+ + Phosphate + UDP-N-acetylmuramoyl-L-alanyl-D-glutamate in the cytosol. UDP-N-acetylmuramoyl-L-alanyl-D-glutamate synthetase (EC 6.3.2.9), encoded by WP_056068317.1. Rhea 16429, 16430; KEGG R02783; MetaNetX MNXR105038.
- Meso-2,6-Diaminoheptanedioate + ATP + UDP-N-acetylmuramoyl-L-alanyl-D-glutamate → ADP + H+ + Phosphate + UDP-N-acetylmuramoyl-L-alanyl-D-gamma-glutamyl-meso-2,6-diaminopimelate in the cytosol. UDP-N-acetylmuramoyl-L-alanyl-D-glutamyl-meso-2,6-diaminopimelate synthetase (EC 6.3.2.13), encoded by WP_056068312.1. MetaNetX MNXR105013.
- D-Glucose 1-phosphate + H+ + UTP → Diphosphate + UDPglucose in the cytosol. UTP-glucose-1-phosphate uridylyltransferase (irreversible) (EC 2.7.7.64, 2.7.7.9), encoded by WP_056067216.1. Rhea 19889, 19890; KEGG R00289; MetaNetX MNXR143121.
- D-Fructose 6-phosphate + L-Glutamine → D-Glucosamine 6-phosphate + L-Glutamate in the cytosol. Glutamine-fructose-6-phosphate transaminase (EC 2.6.1.16), encoded by WP_056071607.1. MetaNetX MNXR100107.
- D-Glucosamine 1-phosphate ⇌ D-Glucosamine 6-phosphate in the cytosol. Phosphoglucosamine mutase (EC 5.4.2.10), no gene assigned. Rhea 23424, 23425; KEGG R02060; MetaNetX MNXR102526.
- D-Glutamate ⇌ L-Glutamate in the cytosol. Glutamate racemase (EC 5.1.1.3), encoded by WP_056068142.1. Rhea 12813, 12814; KEGG R00260; MetaNetX MNXR100288.
- H2O + Undecaprenyl diphosphate → H+ + Phosphate + Undecaprenyl phosphate in the cytosol. Undecaprenyl-diphosphatase, encoded by WP_056071867.1. Rhea 17069, 17070; MetaNetX MNXR105042.
- GDP-D-mannose + H2O → GMP + 2 H+ + D-Mannose 1-phosphate in the cytosol. GDP-mannose phyrophosphatase (EC 3.6.1.-, 3.6.1.21), encoded by WP_056070450.1. Rhea 27978, 27979; KEGG R00881; MetaNetX MNXR100092.
- GDP + H+ + D-Mannose 1-phosphate → GDP-D-mannose + Phosphate in the cytosol. Mannose-1-phosphate guanylyltransferase (GDP) (EC 2.7.7.22), encoded by WP_056068968.1. Rhea 12905, 12906; KEGG R00883; MetaNetX MNXR101376.
Boundary reactions, extracellular space, leaves the system: Undecaprenyl phosphate.